AGORA2 Ruminococcaceae nov ERR1022443: Tryptophan metabolism
Organism: Ruminococcaceae nov ERR1022443
8 reactions and 7 genes.

- chorismate + L-glutamine → anthranilate + L-glutamate + H+ + Pyruvate in the cytosol. anthranilate synthase (EC 4.1.3.27), encoded by ERR1022443.contigs.RAST.CDS.1680 and ERR1022443.contigs.RAST.CDS.1681.
- anthranilate + 5-Phospho-alpha-D-ribose 1-diphosphate → Diphosphate + N-(5-Phospho-D-ribosyl)anthranilate in the cytosol. anthranilate phosphoribosyltransferase (EC 2.4.2.18), encoded by ERR1022443.contigs.RAST.CDS.1679.
- N-(5-Phospho-D-ribosyl)anthranilate ⇌ 1-(2-Carboxyphenylamino)-1-deoxy-D-ribulose 5-phosphate in the cytosol. phosphoribosylanthranilate isomerase (EC 5.3.1.24), encoded by ERR1022443.contigs.RAST.CDS.1677.
- 1-(2-Carboxyphenylamino)-1-deoxy-D-ribulose 5-phosphate + H+ → C-(3-Indolyl)-glycerol 3-phosphate + CO2 + H2O in the cytosol. indole-3-glycerol-phosphate synthase (EC 4.1.1.48), encoded by ERR1022443.contigs.RAST.CDS.1678.
- C-(3-Indolyl)-glycerol 3-phosphate + L-serine → Glyceraldehyde 3-phosphate + H2O + L-tryptophan in the cytosol. tryptophan synthase (indoleglycerol phosphate) (EC 4.2.1.20), encoded by ERR1022443.contigs.RAST.CDS.1676 and ERR1022443.contigs.RAST.CDS.1675.
- C-(3-Indolyl)-glycerol 3-phosphate ⇌ Glyceraldehyde 3-phosphate + Indole in the cytosol. (1S,2R)-1-C-(indol-3-yl)glycerol 3-phosphate (EC 4.2.1.20), encoded by ERR1022443.contigs.RAST.CDS.1676 and ERR1022443.contigs.RAST.CDS.1675.
- Indole + L-serine → H2O + L-tryptophan in the cytosol. tryptophan synthase (indole) (EC 4.2.1.122, 4.2.1.20), encoded by ERR1022443.contigs.RAST.CDS.1675 and ERR1022443.contigs.RAST.CDS.1676.
- chorismate + Ammonium → anthranilate + H2O + H+ + Pyruvate in the cytosol. anthranilate synthase 2 (EC 4.1.3.27), encoded by ERR1022443.contigs.RAST.CDS.1680 and ERR1022443.contigs.RAST.CDS.1681.